A KEGG organism pathway
Organism: Cercocebus atys (sooty mangabey) (Eukaryotes > Animals > Mammals > Primates)
Projected from a reference pathway through KEGG orthologs, so not all of it need apply to this organism.

## Reaction sequence 1
1. beta-D-Glucose 6-phosphate => D-Glucono-1,5-lactone 6-phosphate. beta-D-Glucose 6-phosphate + NADP+ <=> D-Glucono-1,5-lactone 6-phosphate + NADPH + H+ (R02736, EC 1.1.1.363, 1.1.1.49). Catalysed by glucose-6-phosphate 1-dehydrogenase: G6PD (105579745); hexose-6-phosphate dehydrogenase: H6PD (105580901). Alternatively: beta-D-Glucose 6-phosphate + NAD+ <=> D-Glucono-1,5-lactone 6-phosphate + NADH + H+ (R10907, EC 1.1.1.363). Catalysed by glucose-6-phosphate 1-dehydrogenase: G6PD.
2. D-Glucono-1,5-lactone 6-phosphate => 6-Phospho-D-gluconate. D-Glucono-1,5-lactone 6-phosphate + H2O <=> 6-Phospho-D-gluconate (R02035, EC 3.1.1.31). Catalysed by 6-phosphogluconolactonase: PGLS (105601672); hexose-6-phosphate dehydrogenase: H6PD.
3. 6-Phospho-D-gluconate => D-Ribulose 5-phosphate. 6-Phospho-D-gluconate + NADP+ <=> D-Ribulose 5-phosphate + CO2 + NADPH + H+ (R01528, EC 1.1.1.44). Catalysed by 6-phosphogluconate dehydrogenase: PGD (105580884). Alternatively: 6-Phospho-D-gluconate + NAD+ <=> D-Ribulose 5-phosphate + CO2 + NADH + H+ (R10221, EC 1.1.1.343). Catalysed by 6-phosphogluconate dehydrogenase: PGD.
4. D-Ribulose 5-phosphate <=> D-Xylulose 5-phosphate (R01529, EC 5.1.3.1). Catalysed by ribulose-phosphate 3-epimerase: RPE (105580133).
5. From the product of step 3: D-Ribulose 5-phosphate <=> D-Ribose 5-phosphate. D-Ribose 5-phosphate <=> D-Ribulose 5-phosphate (R01056, EC 5.3.1.6). Catalysed by ribose 5-phosphate isomerase A: RPIA (105598832).
6. D-Ribose 5-phosphate + D-Xylulose 5-phosphate <=> Sedoheptulose 7-phosphate + D-Glyceraldehyde 3-phosphate. Sedoheptulose 7-phosphate + D-Glyceraldehyde 3-phosphate <=> D-Ribose 5-phosphate + D-Xylulose 5-phosphate (R01641, EC 2.2.1.1). Catalysed by transketolase: TKT (105585582), TKTL2 (105597864), TKTL1 (105598712).
7. Sedoheptulose 7-phosphate + D-Glyceraldehyde 3-phosphate <=> D-Erythrose 4-phosphate + D-Fructose 6-phosphate (R08575, EC 2.2.1.2). Catalysed by transaldolase: TALDO1 (105577213).
8. D-Erythrose 4-phosphate + D-Xylulose 5-phosphate <=> D-Fructose 6-phosphate + D-Glyceraldehyde 3-phosphate. D-Fructose 6-phosphate + D-Glyceraldehyde 3-phosphate <=> D-Erythrose 4-phosphate + D-Xylulose 5-phosphate (R01067, EC 2.2.1.1). Catalysed by transketolase: TKT, TKTL2, TKTL1.
9. D-Fructose 6-phosphate <=> alpha-D-Glucose 6-phosphate. alpha-D-Glucose 6-phosphate <=> D-Fructose 6-phosphate (R13199, EC 5.3.1.9). Catalysed by glucose-6-phosphate isomerase: GPI (105578138).
10. alpha-D-Glucose 6-phosphate <=> beta-D-Glucose 6-phosphate (R02739, EC 5.3.1.9). Catalysed by glucose-6-phosphate isomerase: GPI.

## Reaction sequence 2
1. alpha-D-Glucose => alpha-D-Glucose 6-phosphate. ATP + alpha-D-Glucose <=> ADP + alpha-D-Glucose 6-phosphate (R01786, EC 2.7.1.1, 2.7.1.2). Catalysed by hexokinase: HK3 (105581709), HK2 (105596876), HKDC1 (105597256), HK1 (105597257); glucokinase: GCK (105596912). Alternatively: alpha-D-Glucose + ADP <=> alpha-D-Glucose 6-phosphate + AMP (R09085, EC 2.7.1.147). Catalysed by ADP-dependent glucokinase: ADPGK (105573490).
2. alpha-D-Glucose 6-phosphate <=> D-Fructose 6-phosphate. Reaction R13199 (GPI), as in step 9 of reaction sequence 1.
3. D-Fructose 6-phosphate => D-Fructose 1,6-bisphosphate. ATP + D-Fructose 6-phosphate <=> ADP + D-Fructose 1,6-bisphosphate (R00756, EC 2.7.1.11). Catalysed by 6-phosphofructokinase 1: PFKL (105575518), PFKM (105580429), PFKP (105587704).
4. D-Fructose 1,6-bisphosphate <=> Glycerone phosphate + D-Glyceraldehyde 3-phosphate (R01068, EC 4.1.2.13). Catalysed by fructose-bisphosphate aldolase, class I: 105586213, ALDOC (105591523), ALDOB (105593018), ALDOA (105598896).
5. Glycerone phosphate <=> D-Glyceraldehyde 3-phosphate. D-Glyceraldehyde 3-phosphate <=> Glycerone phosphate (R01015, EC 5.3.1.1). Catalysed by triosephosphate isomerase (TIM): 105578681, TPI1 (105583041), 105596136.
6. D-Glyceraldehyde 3-phosphate <=> 3-Phospho-D-glyceroyl phosphate. D-Glyceraldehyde 3-phosphate + Orthophosphate + NAD+ <=> 3-Phospho-D-glyceroyl phosphate + NADH + H+ (R01061, EC 1.2.1.12). Catalysed by glyceraldehyde 3-phosphate dehydrogenase (phosphorylating): GAPDH (105583018).
7. 3-Phospho-D-glyceroyl phosphate <=> 3-Phospho-D-glycerate. ATP + 3-Phospho-D-glycerate <=> ADP + 3-Phospho-D-glyceroyl phosphate (R01512, EC 2.7.2.3). Catalysed by phosphoglycerate kinase: PGK2 (105590619), PGK1 (105596147).
8. 3-Phospho-D-glycerate <=> 2-Phospho-D-glycerate. 2-Phospho-D-glycerate <=> 3-Phospho-D-glycerate (R01518, EC 5.4.2.11). Catalysed by 2,3-bisphosphoglycerate-dependent phosphoglycerate mutase: 105578551, PGAM1 (105581932), 105588421, 105589193, PGAM2 (105596916), 105598140, 105599723.
9. 2-Phospho-D-glycerate <=> Phosphoenolpyruvate. 2-Phospho-D-glycerate <=> Phosphoenolpyruvate + H2O (R00658, EC 4.2.1.11). Catalysed by enolase 1/2/3: 105580761, ENO1 (105580906), ENO2 (105583042), ENO3 (105583296); enolase 4: ENO4 (105577941).
10. Phosphoenolpyruvate => Pyruvate. ATP + Pyruvate <=> ADP + Phosphoenolpyruvate (R00200, EC 2.7.1.40). Catalysed by pyruvate kinase: PKM (105600936); pyruvate kinase isozymes R/L: PKLR (105593532).

## Reaction sequence 3
1. Acetyl-CoA + Oxaloacetate <=> Citrate. Citrate + CoA <=> Acetyl-CoA + H2O + Oxaloacetate (R00351, EC 2.3.3.1). Catalysed by citrate synthase: CS (105587301).
2. Citrate => Isocitrate. Citrate <=> cis-Aconitate + H2O (R01325, EC 4.2.1.3). Catalysed by aconitate hydratase: ACO2 (105572378), ACO1 (105590098). Then: Isocitrate <=> cis-Aconitate + H2O (R01900, EC 4.2.1.3). Catalysed by aconitate hydratase: ACO2, ACO1. Alternatively: Citrate <=> Isocitrate (R01324, EC 4.2.1.3). Catalysed by aconitate hydratase: ACO2, ACO1.
3. Isocitrate => 2-Oxoglutarate. Isocitrate + NADP+ <=> Oxalosuccinate + NADPH + H+ (R01899, EC 1.1.1.42). Catalysed by isocitrate dehydrogenase: 105572702, IDH1 (105580120), IDH2 (105592390). Then: Oxalosuccinate <=> 2-Oxoglutarate + CO2 (R00268, EC 1.1.1.42). Catalysed by isocitrate dehydrogenase: 105572702, IDH1, IDH2. Alternatively: Isocitrate + NADP+ <=> 2-Oxoglutarate + CO2 + NADPH + H+ (R00267, EC 1.1.1.42). Catalysed by isocitrate dehydrogenase: 105572702, IDH1, IDH2. Alternatively: Isocitrate + NAD+ <=> 2-Oxoglutarate + CO2 + NADH + H+ (R00709, EC 1.1.1.41). Catalysed by isocitrate dehydrogenase (NAD+): IDH3A (105571940), IDH3B (105582164), 105593624, IDH3G (105598727).
4. 2-Oxoglutarate + Enzyme N6-(lipoyl)lysine => [Dihydrolipoyllysine-residue succinyltransferase] S-succinyldihydrolipoyllysine. 2-Oxoglutarate + Thiamin diphosphate <=> 3-Carboxy-1-hydroxypropyl-ThPP + CO2 (R00621, EC 1.2.4.2). Catalysed by 2-oxoglutarate dehydrogenase E1 component: OGDHL (105591451), OGDH (105596902). Then: 3-Carboxy-1-hydroxypropyl-ThPP + Enzyme N6-(lipoyl)lysine <=> [Dihydrolipoyllysine-residue succinyltransferase] S-succinyldihydrolipoyllysine + Thiamin diphosphate (R03316, EC 1.2.4.2). Catalysed by 2-oxoglutarate dehydrogenase E1 component: OGDHL, OGDH. Alternatively: 2-Oxoglutarate + Enzyme N6-(lipoyl)lysine <=> [Dihydrolipoyllysine-residue succinyltransferase] S-succinyldihydrolipoyllysine + CO2 (R01700, EC 1.2.4.2). Catalysed by 2-oxoglutarate dehydrogenase E1 component: OGDHL, OGDH.
5. [Dihydrolipoyllysine-residue succinyltransferase] S-succinyldihydrolipoyllysine => Succinyl-CoA + Enzyme N6-(dihydrolipoyl)lysine. Succinyl-CoA + Enzyme N6-(dihydrolipoyl)lysine <=> CoA + [Dihydrolipoyllysine-residue succinyltransferase] S-succinyldihydrolipoyllysine (R02570, EC 2.3.1.61). Catalysed by 2-oxoglutarate dehydrogenase E2 component (dihydrolipoamide succinyltransferase): DLST (105590858).
6. Enzyme N6-(dihydrolipoyl)lysine => Enzyme N6-(lipoyl)lysine. Enzyme N6-(dihydrolipoyl)lysine + NAD+ <=> Enzyme N6-(lipoyl)lysine + NADH + H+ (R07618, EC 1.8.1.4). Catalysed by dihydrolipoyl dehydrogenase: DLD (105583131).
7. Succinyl-CoA <=> Succinate. GTP + Succinate + CoA <=> GDP + Orthophosphate + Succinyl-CoA (R00432, EC 6.2.1.4). Catalysed by succinyl-CoA synthetase alpha subunit: SUCLG1 (105587634); succinyl-CoA synthetase beta subunit: SUCLG2 (105585667), SUCLA2 (105587770). Alternatively: ITP + Succinate + CoA <=> IDP + Orthophosphate + Succinyl-CoA (R00727, EC 6.2.1.4). Catalysed by succinyl-CoA synthetase alpha subunit: SUCLG1; succinyl-CoA synthetase beta subunit: SUCLG2, SUCLA2.
8. Succinate <=> Fumarate. Quinone + Succinate <=> Hydroquinone + Fumarate (R02164, EC 1.3.5.1). Catalysed by succinate dehydrogenase (ubiquinone) flavoprotein subunit: SDHA (105576147), 105600716; succinate dehydrogenase (ubiquinone) iron-sulfur subunit: 105576571, SDHB (105597674); succinate dehydrogenase (ubiquinone) cytochrome b560 subunit: SDHC (105589241); succinate dehydrogenase (ubiquinone) membrane anchor subunit: SDHD (105588694).
9. Fumarate <=> (S)-Malate. (S)-Malate <=> Fumarate + H2O (R01082, EC 4.2.1.2). Catalysed by fumarate hydratase, class II: FH (105574927).
10. (S)-Malate <=> Oxaloacetate. (S)-Malate + NAD+ <=> Oxaloacetate + NADH + H+ (R00342, EC 1.1.1.37). Catalysed by malate dehydrogenase: MDH1 (105576458); malate dehydrogenase: MDH2 (105593377).

## Reaction sequence 4
1. Glycine + Lipoylprotein <=> [Protein]-S8-aminomethyldihydrolipoyllysine + CO2 (R03425, EC 1.4.4.2). Catalysed by glycine cleavage system P protein (glycine dehydrogenase): GLDC (105584070).
2. [Protein]-S8-aminomethyldihydrolipoyllysine + Tetrahydrofolate <=> Dihydrolipoylprotein + 5,10-Methylenetetrahydrofolate + Ammonia (R04125, EC 2.1.2.10). Catalysed by glycine cleavage system T protein (aminomethyltransferase): AMT (105573692).
3. Dihydrolipoylprotein => Lipoylprotein. Dihydrolipoylprotein + NAD+ <=> Lipoylprotein + NADH + H+ (R03815, EC 1.8.1.4). Catalysed by dihydrolipoyl dehydrogenase: DLD.
4. From the substrate of step 2: Glycine + Tetrahydrofolate => Ammonia + 5,10-Methylenetetrahydrofolate. Glycine + Tetrahydrofolate + NAD+ <=> 5,10-Methylenetetrahydrofolate + Ammonia + CO2 + NADH + H+ (R01221, EC 1.4.1.27). Catalysed by glycine cleavage system P protein (glycine dehydrogenase): GLDC; dihydrolipoyl dehydrogenase: DLD; glycine cleavage system T protein (aminomethyltransferase): AMT; glycine cleavage system H protein: GCSH (105589402), 105592420.

## Reaction sequence 5
1. 3-Phospho-D-glycerate => 3-Phosphonooxypyruvate. 3-Phospho-D-glycerate + NAD+ <=> 3-Phosphonooxypyruvate + NADH + H+ (R01513, EC 1.1.1.95). Catalysed by D-3-phosphoglycerate dehydrogenase / 2-oxoglutarate reductase: PHGDH (105599581).
2. 3-Phosphonooxypyruvate => O-Phospho-L-serine. O-Phospho-L-serine + 2-Oxoglutarate <=> 3-Phosphonooxypyruvate + L-Glutamate (R04173, EC 2.6.1.52). Catalysed by phosphoserine aminotransferase: PSAT1 (105584213).
3. O-Phospho-L-serine => L-Serine. O-Phospho-L-serine + H2O <=> L-Serine + Orthophosphate (R00582, EC 3.1.3.3). Catalysed by phosphoserine phosphatase: PSPH (105571979).

## Reaction sequence 6
1. Propanoyl-CoA => (S)-Methylmalonyl-CoA. ATP + Propanoyl-CoA + HCO3- <=> ADP + Orthophosphate + (S)-Methylmalonyl-CoA (R01859, EC 6.4.1.3). Catalysed by propionyl-CoA carboxylase alpha subunit: PCCA (105574441); propionyl-CoA carboxylase beta subunit: PCCB (105586409).
2. (S)-Methylmalonyl-CoA => (R)-Methylmalonyl-CoA. (R)-Methylmalonyl-CoA <=> (S)-Methylmalonyl-CoA (R02765, EC 5.1.99.1). Catalysed by methylmalonyl-CoA/ethylmalonyl-CoA epimerase: MCEE (105576556), 105579993.
3. (R)-Methylmalonyl-CoA <=> Succinyl-CoA (R00833, EC 5.4.99.2). Catalysed by methylmalonyl-CoA mutase: MMUT (105593740).

## Reaction sequence 7 (genes listed for only part of it)
1. CO2 + D-Ribulose 1,5-bisphosphate => 3-Phospho-D-glycerate. Reaction R00024. No gene is listed for this step.
2. 3-Phospho-D-glycerate <=> 3-Phospho-D-glyceroyl phosphate. Reaction R01512 (PGK2, PGK1), as in step 7 of reaction sequence 2.
3. 3-Phospho-D-glyceroyl phosphate <=> D-Glyceraldehyde 3-phosphate. Reaction R01061 (GAPDH), as in step 6 of reaction sequence 2.
4. D-Glyceraldehyde 3-phosphate <=> Glycerone phosphate. Reaction R01015 (105578681, TPI1, 105596136), as in step 5 of reaction sequence 2.
5. D-Glyceraldehyde 3-phosphate + Glycerone phosphate <=> D-Fructose 1,6-bisphosphate. Reaction R01068 (105586213, ALDOC, ALDOB, ALDOA), as in step 4 of reaction sequence 2.
6. D-Fructose 1,6-bisphosphate => D-Fructose 6-phosphate. D-Fructose 1,6-bisphosphate + H2O <=> D-Fructose 6-phosphate + Orthophosphate (R00762, EC 3.1.3.11). Catalysed by fructose-1,6-bisphosphatase I: FBP1 (105579738), FBP2 (105579741).
7. D-Fructose 6-phosphate + D-Glyceraldehyde 3-phosphate <=> D-Erythrose 4-phosphate + D-Xylulose 5-phosphate. Reaction R01067 (TKT, TKTL2, TKTL1), as in step 8 of reaction sequence 1.
8. D-Erythrose 4-phosphate + Glycerone phosphate => Sedoheptulose 1,7-bisphosphate. Sedoheptulose 1,7-bisphosphate <=> Glycerone phosphate + D-Erythrose 4-phosphate (R01829, EC 4.1.2.13). Catalysed by fructose-bisphosphate aldolase, class I: 105586213, ALDOC, ALDOB, ALDOA.
9. From the product of step 7: D-Erythrose 4-phosphate + D-Fructose 6-phosphate <=> Sedoheptulose 7-phosphate + D-Glyceraldehyde 3-phosphate. Reaction R08575 (TALDO1), as in step 7 of reaction sequence 1.
10. From the product of step 8: Sedoheptulose 1,7-bisphosphate => Sedoheptulose 7-phosphate. Reaction R01845. No gene is listed for this step.
11. Sedoheptulose 7-phosphate + D-Glyceraldehyde 3-phosphate <=> D-Ribose 5-phosphate + D-Xylulose 5-phosphate. Reaction R01641 (TKT, TKTL2, TKTL1), as in step 6 of reaction sequence 1.
12. D-Ribose 5-phosphate <=> D-Ribulose 5-phosphate. Reaction R01056 (RPIA), as in step 5 of reaction sequence 1.
13. From the product of step 11: D-Xylulose 5-phosphate <=> D-Ribulose 5-phosphate. Reaction R01529 (RPE), as in step 4 of reaction sequence 1.
14. D-Ribulose 5-phosphate => D-Ribulose 1,5-bisphosphate. Reaction R01523. No gene is listed for this step.

## Reaction sequence 8 (genes listed for only part of it)
1. D-Ribulose 1,5-bisphosphate => 2-Phosphoglycolate + 3-Phospho-D-glycerate. Reaction R03140. No gene is listed for this step.
2. 2-Phosphoglycolate => Glycolate. 2-Phosphoglycolate + H2O <=> Glycolate + Orthophosphate (R01334, EC 3.1.3.18). Catalysed by phosphoglycolate phosphatase: PGP (105573452).
3. Glycolate + Oxygen <=> Glyoxylate + Hydrogen peroxide (R00475, EC 1.1.3.15). Catalysed by (S)-2-hydroxy-acid oxidase: HAO1 (105582094), HAO2 (105599595).
4. Hydrogen peroxide => Oxygen. 2 Hydrogen peroxide <=> Oxygen + 2 H2O (R00009, EC 1.11.1.6). Catalysed by catalase: CAT (105586792).
5. From the product of step 3: Glyoxylate + L-Glutamate => 2-Oxoglutarate + Glycine. Glycine + 2-Oxoglutarate <=> Glyoxylate + L-Glutamate (R00372, EC 2.6.1.44). Catalysed by alanine-glyoxylate transaminase / (R)-3-amino-2-methylpropionate-pyruvate transaminase: AGXT2 (105583414); alanine-glyoxylate transaminase / serine-glyoxylate transaminase / serine-pyruvate transaminase: AGXT (105577403).
- Alternative to step 5: Glyoxylate => Glycine. L-Alanine + Glyoxylate <=> Pyruvate + Glycine (R00369, EC 2.6.1.44). Catalysed by alanine-glyoxylate transaminase / (R)-3-amino-2-methylpropionate-pyruvate transaminase: AGXT2; alanine-glyoxylate transaminase / serine-glyoxylate transaminase / serine-pyruvate transaminase: AGXT.
6. Glycine => L-Serine. 5,10-Methylenetetrahydrofolate + Glycine + H2O <=> Tetrahydrofolate + L-Serine (R00945, EC 2.1.2.1). Catalysed by glycine hydroxymethyltransferase: SHMT2 (105587265), SHMT1 (105598218).
7. L-Serine + Glyoxylate <=> Hydroxypyruvate + Glycine (R00588, EC 2.6.1.45). Catalysed by alanine-glyoxylate transaminase / serine-glyoxylate transaminase / serine-pyruvate transaminase: AGXT.
8. Hydroxypyruvate => D-Glycerate. Reaction R01388 or R01392. No gene is listed for this step.
9. D-Glycerate => 3-Phospho-D-glycerate. Reaction R01514. No gene is listed for this step.
10. From the product of step 7: Glycine => Ammonia. Reaction R01221 (GLDC, DLD, AMT, GCSH, 105592420), as in step 4 of reaction sequence 4.

## Reaction sequence 9 (genes listed for only part of it)
1. Propanoyl-CoA => Propenoyl-CoA. Electron-transferring flavoprotein + Propanoyl-CoA <=> Reduced electron-transferring flavoprotein + Propenoyl-CoA (R04432, EC 1.3.8.1). Catalysed by butyryl-CoA dehydrogenase: ACADS (105590951). Alternatively: Propanoyl-CoA + Oxygen <=> Propenoyl-CoA + Hydrogen peroxide (R12356, EC 1.3.3.6). Catalysed by acyl-CoA oxidase: ACOX1 (105577707), ACOX3 (105585448).
2. Propenoyl-CoA => 3-Hydroxypropionyl-CoA. 3-Hydroxypropionyl-CoA <=> Propenoyl-CoA + H2O (R03045, EC 4.2.1.17). Catalysed by enoyl-CoA hydratase: ECHS1 (105598982).
3. 3-Hydroxypropionyl-CoA => 3-Hydroxypropanoate. 3-Hydroxypropanoate + CoA <=> 3-Hydroxypropionyl-CoA + H2O (R03158, EC 3.1.2.4). Catalysed by 3-hydroxyisobutyryl-CoA hydrolase: HIBCH (105579949).
4. 3-Hydroxypropanoate => 3-Oxopropanoate. Reaction R01608. No gene is listed for this step.
5. 3-Oxopropanoate => Acetyl-CoA. 3-Oxopropanoate + CoA + NAD+ <=> Acetyl-CoA + CO2 + NADH + H+ (R00705, EC 1.2.1.18, 1.2.1.27). Catalysed by malonate-semialdehyde dehydrogenase (acetylating) / methylmalonate-semialdehyde dehydrogenase: ALDH6A1 (105590836). Alternatively: 3-Oxopropanoate + CoA + NADP+ <=> Acetyl-CoA + CO2 + NADPH + H+ (R00706, EC 1.2.1.18). Catalysed by malonate-semialdehyde dehydrogenase (acetylating) / methylmalonate-semialdehyde dehydrogenase: ALDH6A1.

## Reaction sequence 10 (genes listed for only part of it)
1. Phosphoenolpyruvate => Oxaloacetate. Reaction R00345. No gene is listed for this step.
2. Oxaloacetate <=> L-Aspartate. L-Aspartate + 2-Oxoglutarate <=> Oxaloacetate + L-Glutamate (R00355, EC 2.6.1.1). Catalysed by aspartate aminotransferase, cytoplasmic: GOT1 (105581817), GOT1L1 (105590786); aspartate aminotransferase, mitochondrial: GOT2 (105587672).
3. L-Aspartate <=> Oxaloacetate. Reaction R00355 (GOT1, GOT1L1, GOT2), as in step 2 of reaction sequence 10.
4. Oxaloacetate <=> (S)-Malate. Reaction R00342 (MDH1, MDH2), as in step 10 of reaction sequence 3.
5. (S)-Malate <=> Pyruvate. (S)-Malate + NAD+ <=> Pyruvate + CO2 + NADH + H+ (R00214, EC 1.1.1.38). Catalysed by malate dehydrogenase (oxaloacetate-decarboxylating): ME2 (105592488).
6. Pyruvate <=> L-Alanine. L-Alanine + 2-Oxoglutarate <=> Pyruvate + L-Glutamate (R00258, EC 2.6.1.2). Catalysed by alanine transaminase: GPT (105581261), GPT2 (105589226).
7. L-Alanine <=> Pyruvate. Reaction R00258 (GPT, GPT2), as in step 6 of reaction sequence 10.
8. Pyruvate => Phosphoenolpyruvate. Reaction R00206. No gene is listed for this step.

## Further reactions
- Crotonoyl-CoA <=> (S)-3-Hydroxybutanoyl-CoA. (S)-3-Hydroxybutanoyl-CoA <=> Crotonoyl-CoA + H2O (R03026, EC 4.2.1.17). Catalysed by enoyl-CoA hydratase: ECHS1.
- Acetoacetyl-CoA <=> Acetyl-CoA. 2 Acetyl-CoA <=> CoA + Acetoacetyl-CoA (R00238, EC 2.3.1.9). Catalysed by acetyl-CoA C-acetyltransferase: ACAT2 (105581323), ACAT1 (105588733).
- (2S)-Ethylmalonyl-CoA <=> (2R)-Ethylmalonyl-CoA (R09979, EC 5.1.99.1). Catalysed by methylmalonyl-CoA/ethylmalonyl-CoA epimerase: MCEE, 105579993.
- Pyruvate => Oxaloacetate. ATP + Pyruvate + HCO3- <=> ADP + Orthophosphate + Oxaloacetate (R00344, EC 6.4.1.1). Catalysed by pyruvate carboxylase: PC (105577372).
- D-Glycerate => 2-Phospho-D-glycerate. D-Glycerate + ATP <=> 2-Phospho-D-glycerate + ADP (R08572, EC 2.7.1.165). Catalysed by glycerate 2-kinase: GLYCTK (105585552).
- Acetate => Acetyl-CoA. ATP + Acetate + CoA <=> AMP + Diphosphate + Acetyl-CoA (R00235, EC 6.2.1.1). Catalysed by acetyl-CoA synthetase: ACSS1 (105581965), ACSS2 (105582304).
- Glycerone => Glycerone phosphate. ATP + Glycerone <=> ADP + Glycerone phosphate (R01011, EC 2.7.1.29). Catalysed by triose/dihydroxyacetone kinase / FAD-AMP lyase (cyclizing): TKFC (105577598).
- (S)-Malate <=> Pyruvate + CO2. (S)-Malate + NADP+ <=> Pyruvate + CO2 + NADPH + H+ (R00216, EC 1.1.1.40). Catalysed by malate dehydrogenase (oxaloacetate-decarboxylating)(NADP+): ME1 (105588082), ME3 (105592952).
- D-Ribose 5-phosphate <=> 5-Phospho-alpha-D-ribose 1-diphosphate. ATP + D-Ribose 5-phosphate <=> AMP + 5-Phospho-alpha-D-ribose 1-diphosphate (R01049, EC 2.7.6.1). Catalysed by ribose-phosphate pyrophosphokinase: PRPS1 (105572401), PRPS2 (105574719), PRPS1L1 (105589544).
- 2-Oxoglutarate <=> L-Glutamate. L-Glutamate + NADP+ + H2O <=> 2-Oxoglutarate + Ammonia + NADPH + H+ (R00248, EC 1.4.1.3). Catalysed by glutamate dehydrogenase (NAD(P)+): 105591424, 105593705.
- Pyruvate => Acetyl-CoA. Pyruvate + CoA + NAD+ <=> Acetyl-CoA + CO2 + NADH + H+ (R00209, EC 1.2.1.104). Catalysed by pyruvate dehydrogenase E1 component subunit alpha: PDHA2 (105572362), PDHA1 (105574645); pyruvate dehydrogenase E1 component subunit beta: PDHB (105585628); dihydrolipoyl dehydrogenase: DLD; pyruvate dehydrogenase E2 component (dihydrolipoyllysine-residue acetyltransferase): DLAT (105588689).
- Butanoyl-CoA => Crotonoyl-CoA. Butanoyl-CoA + FAD <=> FADH2 + Crotonoyl-CoA (R01175, EC 1.3.3.6, 1.3.8.1). Catalysed by acyl-CoA oxidase: ACOX1, ACOX3; butyryl-CoA dehydrogenase: ACADS.
- 2-Oxoglutarate => Succinyl-CoA. 2-Oxoglutarate + CoA + NAD+ <=> Succinyl-CoA + CO2 + NADH + H+ (R08549, EC 1.2.1.105). Catalysed by 2-oxoglutarate dehydrogenase E1 component: OGDHL, OGDH; dihydrolipoyl dehydrogenase: DLD; 2-oxoglutarate dehydrogenase E2 component (dihydrolipoamide succinyltransferase): DLST.
- alpha-D-Glucose 6-phosphate <=> beta-D-Fructose 6-phosphate (R02740, EC 5.3.1.9). Catalysed by glucose-6-phosphate isomerase: GPI.
- L-Serine => Ammonia + Pyruvate. L-Serine <=> Pyruvate + Ammonia (R00220, EC 4.3.1.17, 4.3.1.19). Catalysed by L-serine/L-threonine ammonia-lyase: SDS (105573150), SDSL (105592721).
- Ammonia => Carbamoyl phosphate. 2 ATP + Ammonia + CO2 + H2O <=> 2 ADP + Orthophosphate + Carbamoyl phosphate (R00149, EC 6.3.4.16). Catalysed by carbamoyl-phosphate synthase (ammonia): CPS1 (105580142).
- D-Gluconic acid => 6-Phospho-D-gluconate. ATP + D-Gluconic acid <=> ADP + 6-Phospho-D-gluconate (R01737, EC 2.7.1.12). Catalysed by gluconokinase: IDNK (105584228).
- Formaldehyde => Formate. S-Formylglutathione + H2O <=> Formate + Glutathione (R00527, EC 3.1.2.12). Catalysed by S-formylglutathione hydrolase: ESD (105587773).
- Formaldehyde => Formate. S-(Hydroxymethyl)glutathione + NAD+ <=> S-Formylglutathione + NADH + H+ (R06983, EC 1.1.1.284). Catalysed by S-(hydroxymethyl)glutathione dehydrogenase / alcohol dehydrogenase: ADH5 (105571347).
- D-Glucono-1,5-lactone => D-Gluconic acid. D-Glucono-1,5-lactone + H2O <=> D-Gluconic acid (R01519, EC 3.1.1.17). Catalysed by gluconolactonase: RGN (105590519).

This pathway is Carbon metabolism - Cercocebus atys (sooty mangabey).
KEGG pathway caty01200
Class: Pathway map

Carbon metabolism is the most basic aspect of life. This map presents an overall view of central carbon metabolism, where the number of carbons is shown for each compound denoted by a circle, excluding a cofactor (CoA, CoM, THF, or THMPT) that is replaced by an asterisk. The map contains carbon utilization pathways of glycolysis (map00010), pentose phosphate pathway (map00030), and citrate cycle (map00020), and six known carbon fixation pathways (map00710 and map00720) as well as some pathways of methane metabolism (map00680). The six carbon fixation pathways are: (1) reductive pentose phosphate cycle (Calvin cycle) in plants and cyanobacteria that perform oxygenic photosynthesis, (2) reductive citrate cycle in photosynthetic green sulfur bacteria and some chemolithoautotrophs, (3) 3-hydroxypropionate bi-cycle in photosynthetic green nonsulfur bacteria, two variants of 4-hydroxybutyrate pathways in Crenarchaeota called (4) hydroxypropionate-hydroxybutyrate cycle and (5) dicarboxylate-hydroxybutyrate cycle, and (6) reductive acetyl-CoA pathway in methanogenic bacteria.

## Modules complete in this genome
- Serine biosynthesis, glycerate-3P => serine (M00020)
- Citrate cycle, first carbon oxidation, oxaloacetate => 2-oxoglutarate (M00010)
- Citrate cycle, second carbon oxidation, 2-oxoglutarate => oxaloacetate (M00011)
- Glycolysis, core module involving three-carbon compounds (M00002)
- Pentose phosphate pathway (Pentose phosphate cycle) (M00004)
- PRPP biosynthesis, ribose-5P => PRPP (M00005)
- Pentose phosphate pathway, oxidative phase, glucose-6P => ribulose-5P (M00006)
- Glycolysis (Embden-Meyerhof pathway), glucose => pyruvate (M00001)
- Pentose phosphate pathway, non-oxidative phase, fructose-6P => ribose-5P (M00007)
- Citrate cycle (TCA cycle, Krebs cycle) (M00009)
- Propanoyl-CoA metabolism, propanoyl-CoA => succinyl-CoA (M00741)
- Glycine cleavage system (M00621)
- Pyruvate oxidation, pyruvate => acetyl-CoA (M00307)
